# Pentose and glucuronate interconversions - Bacillus subtilis subsp. subtilis OH 131.1
KEGG pathway bsus00040
Organism: Bacillus subtilis subsp. subtilis OH 131.1 (Prokaryotes > Bacteria > Bacilli > Bacillus)
Projected from a reference pathway through KEGG orthologs, so not all of it need apply to this organism.
Class: Metabolism > Carbohydrate metabolism

Reactions:
Pectate => 4-(4-Deoxy-alpha-D-gluc-4-enuronosyl)-D-galacturonate. Pectate <=> 4-(4-Deoxy-alpha-D-gluc-4-enuronosyl)-D-galacturonate + Pectate (R02361, EC 4.2.2.2). Catalysed by pectate lyase: Q433_04265; pectate lyase C: Q433_19135.

Compounds on the reference map, across all species:
Pyruvate; 2-Oxoglutarate; UDP-glucose; D-Glucose 1-phosphate; Glycerone phosphate; Glycerol; UDP-glucuronate; D-Xylose; D-Glucuronate; D-Ribulose 5-phosphate; 2-Dehydro-3-deoxy-D-gluconate; D-Arabinose; D-Xylulose 5-phosphate; L-Arabinose; Glycolaldehyde; D-Ribulose; D-Xylulose; L-Xylulose; D-Galacturonate; Xylitol; 2,5-Dioxopentanoate; Pectate; Ribitol; D-Lyxose; D-Xylonate; L-Ribulose; D-Mannonate; L-Arabitol; D-Tagaturonate; 3-Dehydro-L-gulonate; Pectin; CDP-ribitol; L-Gulonate; D-Altronate; D-Fructuronate; D-Ribitol 5-phosphate; L-Ribulose 5-phosphate; L-Lyxose; D-Arabitol; D-Xylonolactone; Digalacturonate; L-Glyceraldehyde; D-Xylono-1,4-lactone; beta-D-Glucuronoside; L-Xylulose 5-phosphate; 2-Dehydro-3-deoxy-D-xylonate; 5-Dehydro-4-deoxy-D-glucuronate; (4S)-4,6-Dihydroxy-2,5-dioxohexanoate; (4R,5S)-4,5,6-Trihydroxy-2,3-dioxohexanoate; D-Glucuronate 1-phosphate; L-Xylonate; L-Lyxonate; 4-(4-Deoxy-alpha-D-gluc-4-enuronosyl)-D-galacturonate; L-Xylulose 1-phosphate; 3-Dehydro-L-gulonate 6-phosphate; L-Galactonate; 2-Dehydro-3-deoxy-L-galactonate; D-Ribulose 1-phosphate; 4-Deoxy-L-threo-hex-4-enopyranuronate

Modules complete in this genome:
Galacturonate degradation, bacteria, galacturonate => pyruvate + glyceraldehyde-3P (M00631)

Related pathways:
Glycolysis / Gluconeogenesis; Citrate cycle (TCA cycle); Pentose phosphate pathway; Galactose metabolism; Ascorbate and aldarate metabolism; Starch and sucrose metabolism; Amino sugar and nucleotide sugar metabolism; Glycerolipid metabolism; Inositol phosphate metabolism; Riboflavin metabolism
